Pyrimidine metabolism in Hoylesella enoeca
Subsystem of 76123.5 (emmamglass/PATHGENN), a genome-scale metabolic model of Hoylesella enoeca. It holds 58 reactions and 49 genes.
The model file names no subsystems; reactions are grouped by the subsystem or pathway that their identifiers have in BiGG, VMH, KEGG or MetaCyc, so a group may be only a fragment of its pathway.
The model names genes by KEGG entries, such as bpb:bpr_I1473. These are probably homologs, not this organism's own genes.

1. Cytidylate Kinase, EC 2.7.4.14, 2.7.4.25
   CMP + ATP + H+ <-> CDP + ADP  (cytosol)
   Genes: bpb:bpr_I1473 or rho:RHOM_07605 or peo:AS203_09400

2. 2'-Deoxycytidine diphosphate:oxidized-thioredoxin 2'-oxidoreductase, EC 1.17.4.1
   CDP + trdrd <-> H2O + dCDP + trdox  (cytosol)
   Genes: peo:AS203_06495 or peo:AS203_11390 or peo:AS203_11395

3. Cytidylate Kinase, EC 2.7.4.14, 2.7.4.25
   dCMP + ATP + H+ <-> dCDP + ADP  (cytosol)
   Genes: bpb:bpr_I1473 or rho:RHOM_07605 or peo:AS203_09400

4. dCTP:cytidine 5'-phosphotransferase, EC 2.7.1.48
   dCTP + Cytidine <-> CMP + H+ + dCDP  (cytosol)
   Genes: peo:AS203_04540 or peo:AS203_00335

5. dCTP:uridine 5'-phosphotransferase, EC 2.7.1.48
   Uridine + dCTP <-> H+ + UMP + dCDP  (cytosol)
   Genes: peo:AS203_04540 or peo:AS203_00335

6. Ump Kinase, EC 2.7.4.14, 2.7.4.22, 2.7.4.4
   ATP + H+ + UMP <-> UDP + ADP  (cytosol)
   Genes: bpb:bpr_I1473 or rho:RHOM_07605 or peo:AS203_09400 or peo:AS203_01400

7. Rxnqt-4150, EC 3.1.3.5
   H2O + UMP -> Phosphate + Uridine  (cytosol)
   Genes: dun:FDZ78_08885 or mfn:Ga0123462_0850 or ibu:IB211_02953c or peo:AS203_01950 or peo:AS203_09005 or vma:VAB18032_03575

8. Uridine:Phosphate Alpha-D-Ribosyltransferase, EC 2.4.2.2, 2.4.2.3
   Uridine + Phosphate <-> Uracil + Ribose 1-phosphate  (cytosol)
   Genes: peo:AS203_02210

9. deoxyuridine:orthophosphate 2-deoxy-D-ribosyltransferase, EC 2.4.2.1, 2.4.2.23, 2.4.2.3
   Deoxyuridine + Phosphate <-> Uracil + deoxyribose-1-phosphate  (cytosol)
   Genes: peo:AS203_02210 or peo:AS203_02085

10. UMP diphosphorylase, EC 2.4.2.9
   PRPP + Uracil -> PPi + H+ + UMP  (cytosol)
   Genes: peo:AS203_11120

11. ITP:uridine 5'-phosphotransferase, EC 2.7.1.48
   ITP + Uridine <-> H+ + IDP + UMP  (cytosol)
   Genes: peo:AS203_04540 or peo:AS203_00335

12. ITP:cytidine 5'-phosphotransferase, EC 2.7.1.48
   ITP + Cytidine <-> CMP + H+ + IDP  (cytosol)
   Genes: peo:AS203_04540 or peo:AS203_00335

13. dUTP:uridine 5'-phosphotransferase, EC 2.7.1.48
   Uridine + dUTP <-> H+ + UMP + dUDP  (cytosol)
   Genes: peo:AS203_04540 or peo:AS203_00335

14. dGTP:uridine 5'-phosphotransferase, EC 2.7.1.48
   dGTP + Uridine <-> H+ + UMP + dGDP  (cytosol)
   Genes: peo:AS203_04540 or peo:AS203_00335

15. GTP:uridine 5'-phosphotransferase, EC 2.7.1.48
   GTP + Uridine <-> GDP + H+ + UMP  (cytosol)
   Genes: peo:AS203_04540 or peo:AS203_00335

16. UTP:uridine 5'-phosphotransferase, EC 2.7.1.48
   UTP + Uridine <-> UDP + H+ + UMP  (cytosol)
   Genes: peo:AS203_04540 or peo:AS203_00335

17. dTTP:uridine 5'-phosphotransferase, EC 2.7.1.48
   Uridine + TTP <-> H+ + UMP + dTDP  (cytosol)
   Genes: peo:AS203_04540 or peo:AS203_00335

18. ATP:uridine 5'-phosphotransferase, EC 2.7.1.48
   ATP + Uridine <-> ADP + H+ + UMP  (cytosol)
   Genes: peo:AS203_04540 or peo:AS203_00335

19. dATP:uridine 5'-phosphotransferase, EC 2.7.1.48
   dATP + Uridine <-> H+ + UMP + dADP  (cytosol)
   Genes: peo:AS203_04540 or peo:AS203_00335

20. dATP:cytidine 5'-phosphotransferase, EC 2.7.1.48
   dATP + Cytidine <-> CMP + H+ + dADP  (cytosol)
   Genes: peo:AS203_04540 or peo:AS203_00335

21. dTTP:cytidine 5'-phosphotransferase, EC 2.7.1.48
   TTP + Cytidine <-> dTDP + CMP + H+  (cytosol)
   Genes: peo:AS203_04540 or peo:AS203_00335

22. dGTP:cytidine 5'-phosphotransferase, EC 2.7.1.48
   dGTP + Cytidine <-> CMP + H+ + dGDP  (cytosol)
   Genes: peo:AS203_04540 or peo:AS203_00335

23. 2'-Deoxyuridine 5'-diphosphate:oxidized-thioredoxin, EC 1.17.4.1
   UDP + trdrd <-> dUDP + H2O + trdox  (cytosol)
   Genes: peo:AS203_06495 or peo:AS203_11390 or peo:AS203_11395

24. dUTP:cytidine 5'-phosphotransferase, EC 2.7.1.48
   dUTP + Cytidine <-> CMP + H+ + dUDP  (cytosol)
   Genes: peo:AS203_04540 or peo:AS203_00335

25. Thioredoxin Reductase (Nadph), EC 1.6.4.5, 1.8.1.9
   trdox + NADPH + H+ <-> trdrd + NADP  (cytosol)
   Genes: peo:AS203_04485 or tnr:Thena_0898 or mye:AB431_13555 or mdx:BTO20_18380 or msp:Mspyr1_52030

26. 2'-Deoxyuridine 5'-Triphosphate:Oxydized-Thioredoxin 2'-Oxidoreductase, EC 1.17.4.2
   CTP + trdrd <-> dCTP + H2O + trdox  (cytosol)
   Genes: cfm:BJL90_04050

27. 2'-Deoxyuridine 5'-Triphosphate:Oxydized-Thioredoxin 2'-Oxidoreductase, EC 1.17.4.2
   UTP + trdrd <-> H2O + dUTP + trdox  (cytosol)
   Genes: cfm:BJL90_04050

28. Dutp Pyrophosphatase, EC 3.6.1.19, 3.6.1.23
   dUTP + H2O -> dUMP + PPi + 2 H+  (cytosol)
   Genes: peo:AS203_00045 or peo:AS203_11765 or ave:Arcve_0813 or bvu:BVU_2575

29. ATP:deoxyuridine 5'-phosphotransferase, EC 2.7.1.21
   ATP + Deoxyuridine <-> ADP + H+ + dUMP  (cytosol)
   Genes: peo:AS203_01430

30. 5'-Nucleotidase (Dump), EC 3.1.3.5
   H2O + dUMP -> Phosphate + Deoxyuridine  (cytosol)
   Genes: dun:FDZ78_08885 or mfn:Ga0123462_0850 or ibu:IB211_02953c or peo:AS203_01950 or peo:AS203_09005 or vma:VAB18032_03575

31. Deoxycytidine aminohydrolase, EC 3.5.4.14, 3.5.4.5
   H2O + H+ + Deoxycytidine <-> NH3 + Deoxyuridine  (cytosol)
   Genes: peo:AS203_06480 or dau:Daud_2046

32. 5,10-Methylenetetrahydrofolate:dUMP C-methyltransferase, EC 2.1.1.45
   5-10-Methylenetetrahydrofolate + dUMP -> dTMP + Dihydrofolate  (cytosol)
   Genes: peo:AS203_04920

33. ATP:thymidine 5'-phosphotransferase, EC 2.7.1.21
   Thymidine + ATP <-> dTMP + ADP + H+  (cytosol)
   Genes: peo:AS203_01430

34. 5'-nucleotidase (dTMP), EC 3.1.3.35, 3.1.3.5
   H2O + dTMP -> Phosphate + Thymidine  (cytosol)
   Genes: dun:FDZ78_08885 or mfn:Ga0123462_0850 or ibu:IB211_02953c or peo:AS203_01950 or peo:AS203_09005 or vma:VAB18032_03575

35. ATP:dTMP phosphotransferase, EC 2.7.4.12, 2.7.4.13, 2.7.4.9
   ATP + H+ + dTMP -> ADP + dTDP  (cytosol)

36. Dcmp Aminohydrolase, EC 3.5.4.12
   H2O + H+ + dCMP <-> NH3 + dUMP  (cytosol)
   Genes: peo:AS203_05760

37. Cytidine Deaminase, EC 3.5.4.5
   H2O + H+ + Cytidine <-> NH3 + Uridine  (cytosol)
   Genes: peo:AS203_06480 or dau:Daud_2046

38. ODCase, EC 4.1.1.23
   Orotidylic acid + H+ -> CO2 + UMP  (cytosol)
   Genes: peo:AS203_05225

39. 5-Methylcytosine aminohydrolase, EC 3.5.4.1
   5-Methylcytosine + H2O + H+ <-> Thymine + NH3  (cytosol)
   Genes: loki:Lokiarch_40350

40. Cytosine aminohydrolase, EC 3.5.4.1
   Cytosine + H2O + H+ -> NH3 + Uracil  (cytosol)
   Genes: loki:Lokiarch_40350

41. CARBPSYN-RXN, EC 6.3.5.5
   H2O + 2 ATP + L-Glutamine + H2CO3 -> Carbamoylphosphate + 2 ADP + Phosphate + L-Glutamate + 2 H+  (cytosol)
   Genes: peo:AS203_04415 or haxi:HAALTHF_04080n or peo:AS203_04420

42. ASPCARBTRANS-RXN, EC 2.1.3.2
   L-Aspartate + Carbamoylphosphate -> Phosphate + H+ + N-Carbamoyl-L-aspartate  (cytosol)
   Genes: peo:AS203_06790 or peo:AS203_06785

43. Dihydroorotase, EC 3.5.2.3
   N-Carbamoyl-L-aspartate + H+ <-> H2O + S-Dihydroorotate  (cytosol)
   Genes: peo:AS203_06820

44. (S)-Dihydroorotate:Nad+ Oxidoreductase, EC 1.3.1.14, 1.3.3.2
   S-Dihydroorotate + NAD <-> Orotate + NADH + H+  (cytosol)
   Genes: tsu:Tresu_2513 or peo:AS203_07635

45. OPRT, EC 2.4.2.10
   PPi + H+ + Orotidylic acid <-> PRPP + Orotate  (cytosol)
   Genes: peo:AS203_11460

46. Dihydroorotate Dehydrogenase (Ambiguous), EC 1.3.3.1, 1.3.98.1
   O2 + S-Dihydroorotate -> H2O2 + Orotate  (cytosol)
   Genes: ldb:Ldb1530

47. 5'-Nucleotidase (Dcmp), EC 3.1.3.-, 3.1.3.5
   H2O + dCMP -> Deoxycytidine + Phosphate  (cytosol)
   Genes: dun:FDZ78_08885 or mfn:Ga0123462_0850 or ibu:IB211_02953c or peo:AS203_01950 or peo:AS203_09005 or vma:VAB18032_03575

48. Cytidine-5'-Monophosphate Phosphohydrolase, EC 3.1.3.5, 3.1.3.91
   H2O + CMP -> Cytidine + Phosphate  (cytosol)
   Genes: dun:FDZ78_08885 or mfn:Ga0123462_0850 or ibu:IB211_02953c or peo:AS203_01950 or peo:AS203_09005 or vma:VAB18032_03575

49. UTP:cytidine 5'-phosphotransferase, EC 2.7.1.48
   UTP + Cytidine <-> UDP + CMP + H+  (cytosol)
   Genes: peo:AS203_04540 or peo:AS203_00335

50. ATP:cytidine 5'-phosphotransferase, EC 2.7.1.-, 2.7.1.213, 2.7.1.48
   ATP + Cytidine <-> ADP + CMP + H+  (cytosol)
   Genes: peo:AS203_04540 or peo:AS203_00335

51. GTP:cytidine 5'-phosphotransferase, EC 2.7.1.-, 2.7.1.48
   GTP + Cytidine <-> GDP + CMP + H+  (cytosol)
   Genes: peo:AS203_04540 or peo:AS203_00335

52. CTP synthase, EC 6.3.4.2
   H2O + ATP + L-Glutamine + UTP -> ADP + Phosphate + L-Glutamate + CTP + 2 H+  (cytosol)
   Genes: hhm:BN341_18130 or peo:AS203_05850

53. Utp:Ammonia Ligase (Adp-Forming), EC 6.3.4.2
   ATP + NH3 + UTP -> ADP + Phosphate + CTP + 2 H+  (cytosol)
   Genes: hhm:BN341_18130 or peo:AS203_05850

54. 3-Hydroxypropionate:Nadp+ Oxidoreductase, EC 1.1.1.-, 1.1.1.298
   Hydracrylic acid + NADP <-> 3-Oxopropanoate + NADPH + H+  (cytosol)
   Genes: peo:AS203_08070

55. 2',3'-Cyclic UMP 3'-nucleotidohydrolase, EC 3.1.4.16
   2',3'-Cyclic UMP + H2O <-> 3'-UMP + H+  (cytosol)
   Genes: peo:AS203_04765

56. 3'-nucleotidase (3'-UMP), EC 3.1.3.6
   H2O + 3'-UMP -> Phosphate + Uridine  (cytosol)
   Genes: peo:AS203_04765

57. 2',3'-Cyclic CMP 3'-nucleotidohydrolase, EC 3.1.4.16
   2',3'-Cyclic CMP + H2O <-> 3'-CMP + H+  (cytosol)
   Genes: peo:AS203_04765

58. 3'-nucleotidase (3'-cMP), EC 3.1.3.6
   H2O + 3'-CMP -> Phosphate + Cytidine  (cytosol)
   Genes: peo:AS203_04765